Generated by homology with MetaCyc database (JunGeng/Microbiota-D3): L-tryptophan biosynthesis
Organism: Clostridium sp. HGF2
6 reactions and 7 genes.

1. anthranilate synthase (ANTHRANSYN-RXN), EC 4.1.3.27
   chorismate + L-glutamine ⇌ anthranilate + L-glutamate + H+ + pyruvate  (system)
   Genes: WP_002605841.1 or WP_009270572.1 or WP_009270573.1
   Rhea 21735; KEGG R00986

2. anthranilate phosphoribosyl transferase;anthranilate phosphoribosyltransferase (PRTRANS-RXN), EC 2.4.2.18
   N-(5-phosphoribosyl)-anthranilate + diphosphate ⇌ anthranilate + 5-phospho-alpha-D-ribose 1-diphosphate  (system)
   Genes: WP_002605841.1 or WP_009270573.1
   Rhea 11771; KEGG R01073

3. phosphoribosylanthranilate isomerase (PRAISOM-RXN), EC 5.3.1.24
   N-(5-phosphoribosyl)-anthranilate → 1-(o-carboxyphenylamino)-1'-deoxyribulose 5'-phosphate  (system)
   Genes: WP_008816670.1 or WP_008816671.1
   Rhea 21541; KEGG R03509

4. indole-3-glycerol phosphate synthase (IGPSYN-RXN), EC 4.1.1.48
   1-(o-carboxyphenylamino)-1'-deoxyribulose 5'-phosphate + H+ → CO2 + (1S,2R)-1-C-(indol-3-yl)glycerol 3-phosphate + H2O  (system)
   Genes: WP_008816671.1
   Rhea 23477; KEGG R03508

5. Indole-3-glycerol phosphate lyase;;indoleglycerol phosphate aldolase;indole-3-glycerol phosphate lyase (RXN0-2381), EC 4.1.2.8
   (1S,2R)-1-C-(indol-3-yl)glycerol 3-phosphate ⇌ D-glyceraldehyde 3-phosphate + indole  (system)
   Genes: WP_002605846.1
   Rhea 14084; KEGG R02340

6. tryptophan synthase;tryptophan synthase beta subunit dimer (RXN0-2382), EC 4.2.1.122
   indole + L-serine → L-tryptophan + H2O  (system)
   Genes: WP_009270574.1
   Rhea 26435; KEGG R00674